One subsystem of iPAE1146_1 (CMMrB/MetabolicNetworkCCBH4851), a genome-scale metabolic model of Pseudomonas aeruginosa PAO1: 10 reactions and 3 genes.

reaction | equation | compartment | EC | gene rule | PMID
Phosphatidylglycerol synthase (n-C16:0 16:1) | Glycerol-3-phosphate + CDP-pa160161 → H+ + CMP + pgp160161 | cytoplasm | 2.7.8.5 | (PA2541) or (pgsA [PA2584]) | -
phosphatidylglycerol phosphate phosphatase (n-C16:0 16:1) | H2O + pgp160161 → Phosphate + pg160161 | cytoplasm | 3.1.3.27 | pgpA [PA4050] | -
S-Adenosylmethionine decarboxylase proenzyme (PG170cyc) | S-Adenosyl-L-methionine + pg160161 → H+ + pg170cyc | cytoplasm | 4.1.1.50 | - | -
Phosphatidylglycerol synthase (n-C18:0 18:1) | Glycerol-3-phosphate + CDP-pa180181 → H+ + CMP + pgp180181 | cytoplasm | 2.7.8.5 | (PA2541) or (pgsA [PA2584]) | -
phosphatidylglycerol phosphate phosphatase (n-C18:0 18:1) | H2O + pgp180181 → Phosphate + pg180181 | cytoplasm | 3.1.3.27 | pgpA [PA4050] | -
S-Adenosylmethionine decarboxylase proenzyme (PG190cyc) | S-Adenosyl-L-methionine + pg180181 → H+ + pg190cyc | cytoplasm | 4.1.1.50 | - | -
Cyclopropanation Cardiolipin(n-C19:0cyc) | S-Adenosyl-L-methionine + 2 clpn180181 → 2 H+ + clpn190cyc | cytoplasm | 4.1.1.50 | - | -
S-adenosylmethionine decarboxylase proenzyme | S-Adenosyl-L-methionine + 2 clpn160161 → 2 H+ + clpn170cyc | cytoplasm | 4.1.1.50 | - | -
S-Adenosylmethionine decarboxylase proenzyme (PE170cyc) | S-Adenosyl-L-methionine + pe160161 → H+ + pe170cyc | cytoplasm | 4.1.1.50 | - | -
S-Adenosylmethionine decarboxylase proenzyme (PE190cyc) | S-Adenosyl-L-methionine + pe180181 → H+ + pe190cyc | cytoplasm | 4.1.1.50 | - | -

Genes: PA2541, pgsA, pgpA

Subsystem: Glycerolipid synthesis